One subsystem of ER (cumbof/muODE), a genome-scale metabolic model of an organism or community that the file does not name: 3 reactions and 1 gene.

- CoA + 2-Oxobutyrate => Formate + Propionyl-CoA in the cytosol. propanoyl-CoA:formate C-propanoyltransferase (EC 2.3.1.-, 2.3.1.54), encoded by CP001107_1_409.
- Pyruvate + CoA => Acetyl-CoA + Formate in the cytosol. Acetyl-CoA:formate C-acetyltransferase (EC 2.3.1.54), encoded by CP001107_1_409.
- H+ + CO2 + Acetyl-CoA + 2 Reducedferredoxin <=> Pyruvate + CoA + 2 Oxidizedferredoxin in the cytosol. pyruvate ferredoxin oxidoreductase (EC 1.2.7.1), no gene assigned.

Subsystem: reductive monocarboxylic acid cycle